One subsystem of Carnobacterium_maltaromaticum_A41_bc85_testmultiplegenomes (TheMEMOLab/SalmonMicrobialGenomeAtlas_SMGA), a genome-scale metabolic model of Carnobacterium maltaromaticum: 6 reactions and 2 genes.
The model file names no subsystems; reactions are grouped by the subsystem or pathway that their identifiers have in BiGG, VMH, KEGG or MetaCyc, so a group may be only a fragment of its pathway.

1. butanoyl CoA acetyl CoA C butanoyltransferase, EC 2.3.1.16, 2.3.1.9
   Acetyl-CoA + Butanoyl-CoA <=> CoA + 3-Oxohexanoyl-CoA  (cytosol)
   Genes: (Carnobacterium_maltaromaticum_A41_bc85__testmultiplegenomes.RAST.CDS.3717 or Carnobacterium_maltaromaticum_A41_bc85__testmultiplegenomes.RAST.CDS.3716) or (Carnobacterium_maltaromaticum_A41_bc85__testmultiplegenomes.RAST.CDS.3717 or Carnobacterium_maltaromaticum_A41_bc85__testmultiplegenomes.RAST.CDS.3716)

2. Octanoyl CoA acetyl CoA C acyltransferase, EC 2.3.1.16
   Acetyl-CoA + Octanoyl-CoA (n-C8:0CoA) <=> CoA + 3-Oxodecanoyl-CoA  (cytosol)
   Genes: (Carnobacterium_maltaromaticum_A41_bc85__testmultiplegenomes.RAST.CDS.3716 or Carnobacterium_maltaromaticum_A41_bc85__testmultiplegenomes.RAST.CDS.3717) or (Carnobacterium_maltaromaticum_A41_bc85__testmultiplegenomes.RAST.CDS.3717 or Carnobacterium_maltaromaticum_A41_bc85__testmultiplegenomes.RAST.CDS.3716)

3. myristoyl CoA acetylCoA C myristoyltransferase, EC 2.3.1.155, 2.3.1.16
   Acetyl-CoA + Tetradecanoyl-CoA (n-C14:0CoA) <=> CoA + 3-Oxohexadecanoyl-CoA  (cytosol)
   Genes: Carnobacterium_maltaromaticum_A41_bc85__testmultiplegenomes.RAST.CDS.3716 or Carnobacterium_maltaromaticum_A41_bc85__testmultiplegenomes.RAST.CDS.3717

4. Decanoyl CoA acetyl CoA C acyltransferase, EC 2.3.1.16
   Acetyl-CoA + Decanoyl-CoA (n-C10:0CoA) <=> CoA + 3-Oxododecanoyl-CoA  (cytosol)
   Genes: (Carnobacterium_maltaromaticum_A41_bc85__testmultiplegenomes.RAST.CDS.3716 or Carnobacterium_maltaromaticum_A41_bc85__testmultiplegenomes.RAST.CDS.3717) or (Carnobacterium_maltaromaticum_A41_bc85__testmultiplegenomes.RAST.CDS.3716 or Carnobacterium_maltaromaticum_A41_bc85__testmultiplegenomes.RAST.CDS.3717)

5. Hexanoyl CoA acetyl CoA C acyltransferase, EC 2.3.1.16
   Acetyl-CoA + Hexanoyl-CoA (n-C6:0CoA) <=> CoA + 3-Oxooctanoyl-CoA  (cytosol)
   Genes: Carnobacterium_maltaromaticum_A41_bc85__testmultiplegenomes.RAST.CDS.3716 or Carnobacterium_maltaromaticum_A41_bc85__testmultiplegenomes.RAST.CDS.3717

6. Lauroyl CoA acetyl CoA C acyltransferase, EC 2.3.1.16
   Acetyl-CoA + Dodecanoyl-CoA (n-C12:0CoA) <=> CoA + 3-Oxotetradecanoyl-CoA  (cytosol)
   Genes: (Carnobacterium_maltaromaticum_A41_bc85__testmultiplegenomes.RAST.CDS.3716 or Carnobacterium_maltaromaticum_A41_bc85__testmultiplegenomes.RAST.CDS.3717) or (Carnobacterium_maltaromaticum_A41_bc85__testmultiplegenomes.RAST.CDS.3716 or Carnobacterium_maltaromaticum_A41_bc85__testmultiplegenomes.RAST.CDS.3717)

Genes: Carnobacterium_maltaromaticum_A41_bc85__testmultiplegenomes.RAST.CDS.3717, Carnobacterium_maltaromaticum_A41_bc85__testmultiplegenomes.RAST.CDS.3716

Subsystem: Fatty acid elongation